Reactions with no subsystem in Homo sapiens (part 15 of 17)
Subsystem of EC_HMR (SysBioChalmers/EnzymeConstrained_humanModels), a genome-scale metabolic model of Homo sapiens. It holds 5179 reactions.

4092. (arm)
   butyrate → pmet_HMR_0155  (extracellular)

4093. (arm)
   valeric acid → pmet_HMR_0164  (extracellular)

4094. (arm)
   hexanoic acid → pmet_HMR_0167  (extracellular)

4095. (arm)
   heptylic acid → pmet_HMR_0170  (extracellular)

4096. (arm)
   octanoic acid → pmet_HMR_0173  (extracellular)

4097. (arm)
   nonanoic acid → pmet_HMR_0176  (extracellular)

4098. (arm)
   decanoic acid → pmet_HMR_0179  (extracellular)

4099. (arm)
   undecylic acid → pmet_HMR_0183  (extracellular)

4100. (arm)
   lauric acid → pmet_HMR_0187  (extracellular)

4101. (arm)
   ATP + H2O + lauric acid → pmet_HMR_0190  (cytosol)

4102. (arm)
   tridecylic acid → pmet_HMR_0191  (extracellular)

4103. (arm)
   myristic acid → pmet_HMR_0195  (extracellular)

4104. (arm)
   (9E)-tetradecenoic acid → pmet_HMR_0199  (extracellular)

4105. (arm)
   (7Z)-tetradecenoic acid → pmet_HMR_0203  (extracellular)

4106. (arm)
   physeteric acid → pmet_HMR_0208  (extracellular)

4107. (arm)
   pentadecylic acid → pmet_HMR_0212  (extracellular)

4108. (arm)
   palmitate → pmet_HMR_0216  (extracellular)

4109. (arm)
   palmitolate → pmet_HMR_0225  (extracellular)

4110. (arm)
   7-palmitoleic acid → pmet_HMR_0232  (extracellular)

4111. (arm)
   margaric acid → pmet_HMR_0236  (extracellular)

4112. (arm)
   (10Z)-heptadecenoic acid → pmet_HMR_0240  (extracellular)

4113. (arm)
   9-heptadecylenic acid → pmet_HMR_0244  (extracellular)

4114. (arm)
   stearate → pmet_HMR_0248  (extracellular)

4115. (arm)
   (13Z)-octadecenoic acid → pmet_HMR_0254  (extracellular)

4116. (arm)
   cis-vaccenic acid → pmet_HMR_0258  (extracellular)

4117. (arm)
   oleate → pmet_HMR_0262  (extracellular)

4118. (arm)
   elaidate → pmet_HMR_0266  (extracellular)

4119. (arm)
   (7Z)-octadecenoic acid → pmet_HMR_0270  (extracellular)

4120. (arm)
   (6Z,9Z)-octadecadienoic acid → pmet_HMR_0274  (extracellular)

4121. (arm)
   nonadecylic acid → pmet_HMR_0278  (extracellular)

4122. (arm)
   eicosanoate → pmet_HMR_0282  (extracellular)

4123. (arm)
   (13Z)-eicosenoic acid → pmet_HMR_0288  (extracellular)

4124. (arm)
   cis-gondoic acid → pmet_HMR_0292  (extracellular)

4125. (arm)
   9-eicosenoic acid → pmet_HMR_0296  (extracellular)

4126. (arm)
   8,11-eicosadienoic acid → pmet_HMR_0300  (extracellular)

4127. (arm)
   mead acid → pmet_HMR_0304  (extracellular)

4128. (arm)
   henicosanoic acid → pmet_HMR_0308  (extracellular)

4129. (arm)
   behenic acid → pmet_HMR_0312  (extracellular)

4130. (arm)
   cis-erucic acid → pmet_HMR_0318  (extracellular)

4131. (arm)
   cis-cetoleic acid → pmet_HMR_0322  (extracellular)

4132. (arm)
   tricosanoic acid → pmet_HMR_0326  (extracellular)

4133. (arm)
   lignocerate → pmet_HMR_0330  (extracellular)

4134. (arm)
   nervonic acid → pmet_HMR_0336  (extracellular)

4135. (arm)
   cerotic acid → pmet_HMR_0340  (extracellular)

4136. (arm)
   ximenic acid → pmet_HMR_0344  (extracellular)

4137. (arm)
   linolenate → pmet_HMR_0348  (extracellular)

4138. (arm)
   stearidonic acid → pmet_HMR_0352  (extracellular)

4139. (arm)
   omega-3-arachidonic acid → pmet_HMR_0356  (extracellular)

4140. (arm)
   EPA → pmet_HMR_0360  (extracellular)

4141. (arm)
   DPA → pmet_HMR_0364  (extracellular)

4142. (arm)
   (9Z,12Z,15Z,18Z,21Z)-TPA → pmet_HMR_0368  (extracellular)

4143. (arm)
   (6Z,9Z,12Z,15Z,18Z,21Z)-THA → pmet_HMR_0372  (extracellular)

4144. (arm)
   DHA → pmet_HMR_0376  (extracellular)

4145. (arm)
   (11Z,14Z,17Z)-eicosatrienoic acid → pmet_HMR_0380  (extracellular)

4146. (arm)
   13,16,19-docosatrienoic acid → pmet_HMR_0384  (extracellular)

4147. (arm)
   10,13,16,19-docosatetraenoic acid → pmet_HMR_0388  (extracellular)

4148. (arm)
   12,15,18,21-tetracosatetraenoic acid → pmet_HMR_0392  (extracellular)

4149. (arm)
   linoleate → pmet_HMR_0396  (extracellular)

4150. (arm)
   gamma-linolenate → pmet_HMR_0400  (extracellular)

4151. (arm)
   dihomo-gamma-linolenate → pmet_HMR_0404  (extracellular)

4152. (arm)
   arachidonate → pmet_HMR_0408  (extracellular)

4153. (arm)
   adrenic acid → pmet_HMR_0412  (extracellular)

4154. (arm)
   (9Z,12Z,15Z,18Z)-TTA → pmet_HMR_0416  (extracellular)

4155. (arm)
   (6Z,9Z,12Z,15Z,18Z)-TPA → pmet_HMR_0420  (extracellular)

4156. (arm)
   (4Z,7Z,10Z,13Z,16Z)-DPA → pmet_HMR_0424  (extracellular)

4157. (arm)
   (11Z,14Z)-eicosadienoic acid → pmet_HMR_0428  (extracellular)

4158. (arm)
   (13Z,16Z)-docosadienoic acid → pmet_HMR_0432  (extracellular)

4159. (arm)
   10,13,16-docosatriynoic acid → pmet_HMR_0436  (extracellular)

4160. (arm)
   FAD → pmet_HMR_6512  (cytosol)

4161. (arm)
   UDP-glucuronate + UDP-N-acetylglucosamine → pmet_HMR_7568  (cytosol)

4162. (arm)
   ATP + 2 Ca2+ + H2O → pmet_HMR_7629  (cytosol)

4163. (arm)
   Na+ + palmitate → pmet_HMR_8939  (extracellular)

4164. (arm)
   Na+ + oleate → pmet_HMR_8940  (extracellular)

4165. (arm)
   Na+ + stearate → pmet_HMR_8941  (extracellular)

4166. (arm)
   eicosanoate + Na+ → pmet_HMR_8942  (extracellular)

4167. (arm)
   arachidonate + Na+ → pmet_HMR_8943  (extracellular)

4168. (arm)
   adrenic acid + Na+ → pmet_HMR_8944  (extracellular)

4169. (arm)
   DHA + Na+ → pmet_HMR_8945  (extracellular)

4170. (arm)
   lignocerate + Na+ → pmet_HMR_8946  (extracellular)

4171. (arm)
   Na+ + nervonic acid → pmet_HMR_8947  (extracellular)

4172. (arm)
   Fe3+ → pmet_HMR_9196  (extracellular)

4173. (arm)
   ATP + H2O + propanoyl-CoA → pmet_HMR_3008  (cytosol)

4174. (arm)
   ATP + H2O + palmitoyl-CoA → pmet_HMR_3011  (cytosol)

4175. (arm)
   ATP + H2O + linoleoyl-CoA → pmet_HMR_3013  (cytosol)

4176. (arm)
   arachidonyl-CoA + ATP + H2O → pmet_HMR_3014  (cytosol)

4177. (arm)
   (13Z)-eicosenoyl-CoA + ATP + H2O → pmet_HMR_3017  (cytosol)

4178. (arm)
   EPA + H+ + NADPH + O2 → pmet_HMR_2585  (cytosol)

4179. (arm)
   UTP → pmet_HMR_7796  (cytosol)

4180. (arm)
   ceramide pool → pmet_HMR_0730  (cytosol)

4181. (arm)
   2 H+ + prostaglandin G1 → pmet_HMR_1392  (cytosol)

4182. (arm)
   glucose-6-phosphate → pmet_HMR_4856  (cytosol)

4183. (arm)
   lipid droplet → pmet_HMR_0032  (cytosol)

4184. (No1)
   2.80584e-05 prot_P17252 [peroxisome] + pmet_HMR_0032 [cytosol] → 0.19 1,2-diacylglycerol-LD-TAG pool [cytosol] + 0.0014 1-acyl-PE pool [cytosol] + 0.0024 1-radyl-2-acyl-sn-glycero-3-phosphocholine [cytosol] + 0.0006 2-lysolecithin pool [cytosol] + 0.005 cholesterol [cytosol] + 0.34 cholesterol-ester pool [cytosol] + 0.005 fatty acid-LD-TG1 pool [cytosol] + 0.0008 O-1-alk-1-enyl-2-acyl-sn-glycero-3-phosphoethanolamine [cytosol] + 0.0092 PC-LD pool [cytosol] + 0.0034 PE-LD pool [cytosol] + 0.0016 PI pool [cytosol] + 0.0002 PS-LD pool [cytosol] + 0.0004 SM pool [cytosol] + 0.44 TAG-LD pool [cytosol]

4185. (arm)
   1,2-diacylglycerol-LD-TAG pool + ATP → pmet_HMR_0604  (cytosol)

4186. (arm)
   1,2-diacylglycerol-LD-TAG pool + acyl-CoA-LD-TG3 pool → pmet_HMR_0605  (cytosol)

4187. (arm)
   1,2-diacylglycerol-LD-TAG pool + H2O → pmet_HMR_0667  (cytosol)

4188. (arm)
   1-acyl-PE pool + acyl-CoA-LD-PE pool → pmet_HMR_0644  (cytosol)

4189. (arm)
   1-acyl-PE pool + H2O → pmet_HMR_0645  (cytosol)

4190. (arm)
   1-radyl-2-acyl-sn-glycero-3-phosphocholine + H2O → pmet_HMR_7615  (cytosol)

4191. (arm)
   2-lysolecithin pool + acyl-CoA-LD-PC pool → pmet_HMR_0632  (cytosol)

4192. (arm)
   2-lysolecithin pool + H2O → pmet_HMR_0633  (cytosol)

4193. (arm)
   cholesterol + STAR → pmet_HMR_1924  (cytosol)

4194. (arm)
   H2O + O-1-alk-1-enyl-2-acyl-sn-glycero-3-phosphoethanolamine → pmet_HMR_7603  (cytosol)

4195. (arm)
   H2O + O-1-alk-1-enyl-2-acyl-sn-glycero-3-phosphoethanolamine → pmet_HMR_7605  (cytosol)

4196. (reversible) (arm)
   CMP + O-1-alk-1-enyl-2-acyl-sn-glycero-3-phosphoethanolamine → pmet_HMR_7604_REV  (cytosol)

4197. (arm)
   ceramide pool + PC-LD pool → pmet_HMR_0736  (cytosol)

4198. (arm)
   H2O + PC-LD pool → pmet_HMR_0629  (cytosol)

4199. (arm)
   H2O + PC-LD pool → pmet_HMR_0630  (cytosol)

4200. (arm)
   PC-LD pool + retinol → pmet_HMR_6635  (cytosol)

4201. (arm)
   11-cis-retinol + PC-LD pool → pmet_HMR_6639  (cytosol)

4202. (arm)
   ATP + H2O + PC-LD pool → pmet_HMR_0476  (cytosol)

4203. (arm)
   H2O + PE-LD pool → pmet_HMR_0642  (cytosol)

4204. (arm)
   H2O + PE-LD pool → pmet_HMR_0643  (cytosol)

4205. (arm)
   PI pool + UDP-N-acetylglucosamine → pmet_HMR_8379  (cytosol)

4206. (arm)
   H2O + PI pool → pmet_HMR_0663  (cytosol)

4207. (arm)
   ATP + PI pool → pmet_HMR_6546  (cytosol)

4208. (arm)
   ATP + PI pool → pmet_HMR_6579  (cytosol)

4209. (arm)
   H2O + PI pool → pmet_HMR_8832  (cytosol)

4210. (arm)
   H2O + PS-LD pool → pmet_HMR_0660  (cytosol)

4211. (arm)
   H2O + SM pool → pmet_HMR_0795  (cytosol)

4212. (arm)
   H2O + TAG-LD pool → pmet_HMR_0665  (cytosol)

4213. (arm)
   TAG-LD pool → pmet_HMR_0664  (cytosol)

4214. (No2)
   0.000248804 prot_P22694 [peroxisome] + pmet_HMR_0032 [cytosol] → 0.19 1,2-diacylglycerol-LD-TAG pool [cytosol] + 0.0014 1-acyl-PE pool [cytosol] + 0.0024 1-radyl-2-acyl-sn-glycero-3-phosphocholine [cytosol] + 0.0006 2-lysolecithin pool [cytosol] + 0.005 cholesterol [cytosol] + 0.34 cholesterol-ester pool [cytosol] + 0.005 fatty acid-LD-TG1 pool [cytosol] + 0.0008 O-1-alk-1-enyl-2-acyl-sn-glycero-3-phosphoethanolamine [cytosol] + 0.0092 PC-LD pool [cytosol] + 0.0034 PE-LD pool [cytosol] + 0.0016 PI pool [cytosol] + 0.0002 PS-LD pool [cytosol] + 0.0004 SM pool [cytosol] + 0.44 TAG-LD pool [cytosol]

4215. (No3)
   0.000248804 prot_P22612 [peroxisome] + pmet_HMR_0032 [cytosol] → 0.19 1,2-diacylglycerol-LD-TAG pool [cytosol] + 0.0014 1-acyl-PE pool [cytosol] + 0.0024 1-radyl-2-acyl-sn-glycero-3-phosphocholine [cytosol] + 0.0006 2-lysolecithin pool [cytosol] + 0.005 cholesterol [cytosol] + 0.34 cholesterol-ester pool [cytosol] + 0.005 fatty acid-LD-TG1 pool [cytosol] + 0.0008 O-1-alk-1-enyl-2-acyl-sn-glycero-3-phosphoethanolamine [cytosol] + 0.0092 PC-LD pool [cytosol] + 0.0034 PE-LD pool [cytosol] + 0.0016 PI pool [cytosol] + 0.0002 PS-LD pool [cytosol] + 0.0004 SM pool [cytosol] + 0.44 TAG-LD pool [cytosol]

4216. (No4)
   1.63399e-06 prot_P15090 [peroxisome] + pmet_HMR_0032 [cytosol] → 0.19 1,2-diacylglycerol-LD-TAG pool [cytosol] + 0.0014 1-acyl-PE pool [cytosol] + 0.0024 1-radyl-2-acyl-sn-glycero-3-phosphocholine [cytosol] + 0.0006 2-lysolecithin pool [cytosol] + 0.005 cholesterol [cytosol] + 0.34 cholesterol-ester pool [cytosol] + 0.005 fatty acid-LD-TG1 pool [cytosol] + 0.0008 O-1-alk-1-enyl-2-acyl-sn-glycero-3-phosphoethanolamine [cytosol] + 0.0092 PC-LD pool [cytosol] + 0.0034 PE-LD pool [cytosol] + 0.0016 PI pool [cytosol] + 0.0002 PS-LD pool [cytosol] + 0.0004 SM pool [cytosol] + 0.44 TAG-LD pool [cytosol]

4217. (No5)
   1.63399e-06 prot_P62136 [peroxisome] + pmet_HMR_0032 [cytosol] → 0.19 1,2-diacylglycerol-LD-TAG pool [cytosol] + 0.0014 1-acyl-PE pool [cytosol] + 0.0024 1-radyl-2-acyl-sn-glycero-3-phosphocholine [cytosol] + 0.0006 2-lysolecithin pool [cytosol] + 0.005 cholesterol [cytosol] + 0.34 cholesterol-ester pool [cytosol] + 0.005 fatty acid-LD-TG1 pool [cytosol] + 0.0008 O-1-alk-1-enyl-2-acyl-sn-glycero-3-phosphoethanolamine [cytosol] + 0.0092 PC-LD pool [cytosol] + 0.0034 PE-LD pool [cytosol] + 0.0016 PI pool [cytosol] + 0.0002 PS-LD pool [cytosol] + 0.0004 SM pool [cytosol] + 0.44 TAG-LD pool [cytosol]

4218. (No6)
   1.63399e-06 prot_P36873 [peroxisome] + pmet_HMR_0032 [cytosol] → 0.19 1,2-diacylglycerol-LD-TAG pool [cytosol] + 0.0014 1-acyl-PE pool [cytosol] + 0.0024 1-radyl-2-acyl-sn-glycero-3-phosphocholine [cytosol] + 0.0006 2-lysolecithin pool [cytosol] + 0.005 cholesterol [cytosol] + 0.34 cholesterol-ester pool [cytosol] + 0.005 fatty acid-LD-TG1 pool [cytosol] + 0.0008 O-1-alk-1-enyl-2-acyl-sn-glycero-3-phosphoethanolamine [cytosol] + 0.0092 PC-LD pool [cytosol] + 0.0034 PE-LD pool [cytosol] + 0.0016 PI pool [cytosol] + 0.0002 PS-LD pool [cytosol] + 0.0004 SM pool [cytosol] + 0.44 TAG-LD pool [cytosol]

4219. (No7)
   0.172176 prot_P62140 [peroxisome] + pmet_HMR_0032 [cytosol] → 0.19 1,2-diacylglycerol-LD-TAG pool [cytosol] + 0.0014 1-acyl-PE pool [cytosol] + 0.0024 1-radyl-2-acyl-sn-glycero-3-phosphocholine [cytosol] + 0.0006 2-lysolecithin pool [cytosol] + 0.005 cholesterol [cytosol] + 0.34 cholesterol-ester pool [cytosol] + 0.005 fatty acid-LD-TG1 pool [cytosol] + 0.0008 O-1-alk-1-enyl-2-acyl-sn-glycero-3-phosphoethanolamine [cytosol] + 0.0092 PC-LD pool [cytosol] + 0.0034 PE-LD pool [cytosol] + 0.0016 PI pool [cytosol] + 0.0002 PS-LD pool [cytosol] + 0.0004 SM pool [cytosol] + 0.44 TAG-LD pool [cytosol]

4220. (reversible) (arm)
   L-lactate + NAD+ → pmet_HMR_4388_REV  (cytosol)

4221. (reversible) (arm)
   H2O + PEP → pmet_HMR_4363_REV  (cytosol)

4222. (reversible) (arm)
   3-phospho-D-glycerate → pmet_HMR_4365_REV  (cytosol)

4223. (reversible) (arm)
   3-phospho-D-glycerate + ATP → pmet_HMR_4368_REV  (cytosol)

4224. (reversible) (arm)
   GAP + NAD+ + Pi → pmet_HMR_4373_REV  (cytosol)

4225. (reversible) (arm)
   fructose-1,6-bisphosphate → pmet_HMR_4375_REV  (cytosol)

4226. (reversible) (arm)
   glucose-6-phosphate → pmet_HMR_4396_REV  (cytosol)

4227. (reversible) (arm)
   CTP + D-tagatose-6-phosphate → pmet_HMR_4774_REV  (cytosol)

4228. (reversible) (arm)
   IDP + tagatose-1,6-bisphosphate → pmet_HMR_4775_REV  (cytosol)

4229. (reversible) (arm)
   3-ketolactose + H2O → pmet_HMR_4832_REV  (extracellular)

4230. (reversible) (arm)
   DHAP + glyceraldehyde → pmet_HMR_8762_REV  (cytosol)

4231. (reversible) (arm)
   galactitol + NADP+ → pmet_HMR_8766_REV  (cytosol)

4232. (reversible) (arm)
   glucose + H+ + NADPH → pmet_HMR_4316_REV  (cytosol)

4233. (reversible) (arm)
   GTP + L-fucose-1-phosphate → pmet_HMR_4401_REV  (cytosol)

4234. (reversible) (arm)
   NADP+ + xylitol → pmet_HMR_4592_REV  (cytosol)

4235. (reversible) (arm)
   D-lactaldehyde + GSH + NAD+ → pmet_HMR_8502_REV  (cytosol)

4236. (reversible) (arm)
   ATP + CoA + propanoate → pmet_HMR_0153_REV  (cytosol)

4237. (reversible) (arm)
   acrylyl-CoA + FADH2 → pmet_HMR_3212_REV  (mitochondria)

4238. (reversible) (arm)
   ATP + CoA + propanoate → pmet_HMR_3797_REV  (mitochondria)

4239. (reversible) (arm)
   CoA + propinol adenylate → pmet_HMR_4331_REV  (cytosol)

4240. (reversible) (arm)
   PPi + propinol adenylate → pmet_HMR_4459_REV  (cytosol)

4241. (reversible) (arm)
   PPi + propinol adenylate → pmet_HMR_4460_REV  (mitochondria)

4242. (reversible) (arm)
   H+ + NADPH + 3-oxopropionyl-CoA → pmet_HMR_9804_REV  (mitochondria)

4243. (reversible) (arm)
   acetoacetate + H+ + NADH → pmet_HMR_4461_REV  (mitochondria)

4244. (reversible) (arm)
   2-oxobutyrate + H+ + NADH → pmet_HMR_5351_REV  (cytosol)

4245. (reversible) (arm)
   ATP + ribose → pmet_HMR_4350_REV  (cytosol)

4246. (reversible) (arm)
   ribose-5-phosphate → pmet_HMR_4354_REV  (cytosol)

4247. (reversible) (arm)
   fructose-6-phosphate + GAP → pmet_HMR_4404_REV  (cytosol)

4248. (reversible) (arm)
   ATP + D-gluconic acid → pmet_HMR_4476_REV  (cytosol)

4249. (reversible) (arm)
   GAP + sedoheptulose-7-phosphate → pmet_HMR_4501_REV  (cytosol)

4250. (reversible) (arm)
   ATP + sedoheptulose-7-phosphate → pmet_HMR_4567_REV  (cytosol)

4251. (reversible) (arm)
   sedoheptulose-7-phosphate + UTP → pmet_HMR_4568_REV  (cytosol)

4252. (reversible) (arm)
   2-deoxy-D-ribose-5-phosphate → pmet_HMR_4710_REV  (cytosol)

4253. (reversible) (arm)
   NAD+ + ribitol → pmet_HMR_4841_REV  (cytosol)

4254. (reversible) (arm)
   glucose-6-phosphate + NAD+ → pmet_HMR_8653_REV  (endoplasmic reticulum)

4255. (reversible) (arm)
   AMP + ATP → pmet_HMR_4002_REV  (cytosol)

4256. (reversible) (arm)
   AMP + ATP → pmet_HMR_4004_REV  (mitochondria)

4257. (reversible) (arm)
   adenylosuccinate → pmet_HMR_4412_REV  (cytosol)

4258. (reversible) (arm)
   ATP + dAMP → pmet_HMR_4480_REV  (cytosol)

4259. (reversible) (arm)
   deoxyguanosine + Pi → pmet_HMR_4603_REV  (cytosol)

4260. (reversible) (arm)
   deoxyadenosine + Pi → pmet_HMR_4695_REV  (cytosol)

4261. (reversible) (arm)
   deoxyinosine + Pi → pmet_HMR_4709_REV  (cytosol)

4262. (reversible) (arm)
   SAICAR → pmet_HMR_4812_REV  (cytosol)

4263. (reversible) (arm)
   alloxan + urea → pmet_HMR_6602_REV  (cytosol)

4264. (reversible) (arm)
   alloxan + urea → pmet_HMR_6603_REV  (extracellular)

4265. (reversible) (arm)
   ATP + GDP → pmet_HMR_4016_REV  (cytosol)

4266. (reversible) (arm)
   ATP + GDP → pmet_HMR_4018_REV  (mitochondria)

4267. (reversible) (arm)
   ATP + dADP → pmet_HMR_4044_REV  (cytosol)

4268. (reversible) (arm)
   ATP + IDP → pmet_HMR_4291_REV  (cytosol)

4269. (reversible) (arm)
   ATP + dGDP → pmet_HMR_4570_REV  (cytosol)

4270. (reversible) (arm)
   ATP + UDP → pmet_HMR_4006_REV  (cytosol)

4271. (reversible) (arm)
   ATP + CDP → pmet_HMR_4028_REV  (cytosol)

4272. (reversible) (arm)
   ATP + CDP → pmet_HMR_4030_REV  (mitochondria)

4273. (reversible) (arm)
   ATP + dCDP → pmet_HMR_4670_REV  (cytosol)

4274. (reversible) (arm)
   ATP + dUDP → pmet_HMR_4673_REV  (cytosol)

4275. (reversible) (arm)
   dATP + dTDP → pmet_HMR_6614_REV  (cytosol)

4276. (reversible) (arm)
   dATP + dTDP → pmet_HMR_6615_REV  (mitochondria)

4277. (reversible) (arm)
   dATP + dTDP → pmet_HMR_6616_REV  (nucleus)

4278. (reversible) (arm)
   ATP + dTDP → pmet_HMR_4635_REV  (cytosol)

4279. (reversible) (arm)
   Pi + thymidine → pmet_HMR_4485_REV  (cytosol)

4280. (reversible) (arm)
   ribose-1-phosphate + uracil → pmet_HMR_4579_REV  (cytosol)

4281. (reversible) (arm)
   thioredoxin + UTP → pmet_HMR_6621_REV  (mitochondria)

4282. (reversible) (arm)
   dTTP + pyruvate → pmet_HMR_6627_REV  (cytosol)

4283. (reversible) (arm)
   deoxyuridine + Pi → pmet_HMR_4680_REV  (cytosol)

4284. (reversible) (arm)
   ATP + dIDP → pmet_HMR_7878_REV  (cytosol)

4285. (reversible) (arm)
   glutamate + H2O + NAD+ → pmet_HMR_3802_REV  (mitochondria)

4286. (reversible) (arm)
   glutamate + H2O + NADP+ → pmet_HMR_3804_REV  (mitochondria)

4287. (reversible) (arm)
   argininosuccinate → pmet_HMR_3813_REV  (cytosol)

4288. (reversible) (arm)
   gamma-L-glutamyl-L-alpha-aminobutyrate → pmet_HMR_6971_REV  (cytosol)

4289. (reversible) (arm)
   gamma-glutamylglutathione → pmet_HMR_6972_REV  (cytosol)

4290. (reversible) (arm)
   proline + ubiquinone → pmet_HMR_3838_REV  (mitochondria)

4291. (reversible) (arm)
   H2O + N-(omega)-hydroxyarginine + NADP+ → pmet_HMR_4190_REV  (cytosol)

4292. (reversible) (arm)
   H2O + NAD+ + spermine monoaldehyde → pmet_HMR_6973_REV  (cytosol)

4293. (reversible) (arm)
   ATP + creatine → pmet_HMR_8427_REV  (mitochondria)

4294. (reversible) (arm)
   glycine + isobutyryl-CoA → pmet_HMR_3750_REV  (mitochondria)

4295. (reversible) (arm)
   glycine + isovaleryl-CoA → pmet_HMR_3771_REV  (mitochondria)

4296. (reversible) (arm)
   3-methylcrotonyl-CoA + glycine → pmet_HMR_3772_REV  (mitochondria)

4297. (reversible) (arm)
   2-methylbutyrylglycine + CoA → pmet_HMR_3782_REV  (mitochondria)

4298. (reversible) (arm)
   3-phosphonooxypyruvate + H+ + NADH → pmet_HMR_3839_REV  (cytosol)

4299. (reversible) (arm)
   glycine + succinyl-CoA → pmet_HMR_3939_REV  (mitochondria)

4300. (reversible) (arm)
   ADP + creatine-phosphate + 2 H+ → pmet_HMR_4584_REV  (cytosol)

4301. (reversible) (arm)
   dimethylglycine + H2O + NADP+ → pmet_HMR_4700_REV  (cytosol)

4302. (reversible) (arm)
   cys-gly + gamma-L-glutamyl-L-alanine → pmet_HMR_4937_REV  (cytosol)

4303. (reversible) (arm)
   dihydrolipoamide + NAD+ → pmet_HMR_6409_REV  (mitochondria)

4304. (reversible) (arm)
   dihydrolipoylprotein + NAD+ → pmet_HMR_8437_REV  (mitochondria)

4305. (reversible) (arm)
   S-[2-carboxy-1-(1H-imidazol-4-yl)ethyl]glutathione → pmet_HMR_5337_REV  (cytosol)

4306. (reversible) (arm)
   acetate + S-[2-carboxy-1-(1H-imidazol-4-yl)ethyl]-L-cysteine → pmet_HMR_5339_REV  (cytosol)

4307. (reversible) (arm)
   histone-L-lysine + SAM → pmet_HMR_4241_REV  (nucleus)

4308. (reversible) (arm)
   2-aminoadipate 6-semialdehyde → pmet_HMR_4740_REV  (cytosol)

4309. (reversible) (arm)
   H2O + NADP+ + phenylacetaldehyde → pmet_HMR_4686_REV  (cytosol)

4310. (reversible) (arm)
   H2O + NADP+ + phenylacetaldehyde → pmet_HMR_4687_REV  (mitochondria)

4311. (reversible) (arm)
   formylglutathione + H+ + NADH → pmet_HMR_8530_REV  (cytosol)

4312. (reversible) (arm)
   alpha-hydroxyisocaproic acid + NAD+ → pmet_HMR_6925_REV  (cytosol)

4313. (reversible) (arm)
   ATP + H+ + HCO3- + tiglyl-CoA → pmet_HMR_6926_REV  (mitochondria)

4314. (reversible) (arm)
   2-methylglutaconyl-CoA + H2O → pmet_HMR_6927_REV  (mitochondria)

4315. (reversible) (arm)
   arachidonyl-CoA + glycine → pmet_HMR_3743_REV  (mitochondria)

4316. (reversible) (arm)
   AKG + kynurenine → pmet_HMR_4222_REV  (cytosol)

4317. (reversible) (arm)
   glutathionyl-3-hydroxykynurenine glucoside + H2O → pmet_HMR_6723_REV  (cytosol)

4318. (reversible) (arm)
   SAH + vanillylmandelate → pmet_HMR_6755_REV  (cytosol)

4319. (reversible) (arm)
   3,4-dihydroxyphenylethyleneglycol + NAD+ → pmet_HMR_6756_REV  (cytosol)

4320. (reversible) (arm)
   triiodothyronine + UDP-glucuronate → pmet_HMR_6798_REV  (cytosol)

4321. (reversible) (arm)
   thyroxine + UDP-glucuronate → pmet_HMR_6800_REV  (cytosol)

4322. (reversible) (arm)
   dopamine-O-quinone + 2 H2O → pmet_HMR_6808_REV  (cytosol)

4323. (reversible) (arm)
   dopamine-O-quinone + GSH → pmet_HMR_6811_REV  (cytosol)

4324. (reversible) (arm)
   dopamine-O-quinone + H2O2 → pmet_HMR_6813_REV  (cytosol)

4325. (reversible) (arm)
   dopaminochrome + GSH → pmet_HMR_6815_REV  (cytosol)

4326. (reversible) (arm)
   adrenochrome + GSH → pmet_HMR_6820_REV  (cytosol)

4327. (reversible) (arm)
   GSH + noradrenochrome → pmet_HMR_6824_REV  (cytosol)

4328. (reversible) (arm)
   NADPH + triiodothyronine → pmet_HMR_6826_REV  (cytosol)

4329. (reversible) (arm)
   NADPH + triiodothyronine → pmet_HMR_6827_REV  (endoplasmic reticulum)

4330. (reversible) (arm)
   NADPH + reverse triiodthyronine → pmet_HMR_6834_REV  (cytosol)

4331. (reversible) (arm)
   NADPH + reverse triiodthyronine → pmet_HMR_6835_REV  (endoplasmic reticulum)

4332. (reversible) (arm)
   reverse triiodthyronine + UDP-glucuronate → pmet_HMR_6836_REV  (cytosol)

4333. (reversible) (arm)
   NADPH + triiodothyronine → pmet_HMR_6840_REV  (cytosol)

4334. (reversible) (arm)
   NADPH + triiodothyronine → pmet_HMR_6841_REV  (endoplasmic reticulum)

4335. (reversible) (arm)
   3,5-diiodo-L-thyronine + UDP-glucuronate → pmet_HMR_6842_REV  (cytosol)

4336. (reversible) (arm)
   3-monoiodo-L-thyronine + iodide + NADP+ → pmet_HMR_6848_REV  (cytosol)

4337. (reversible) (arm)
   3-monoiodo-L-thyronine + iodide + NADP+ → pmet_HMR_6849_REV  (endoplasmic reticulum)

4338. (reversible) (arm)
   NADPH + thyroxine → pmet_HMR_6854_REV  (cytosol)

4339. (reversible) (arm)
   NADPH + thyroxine → pmet_HMR_6855_REV  (endoplasmic reticulum)

4340. (reversible) (arm)
   GSH + L-dopaquinone → pmet_HMR_6883_REV  (cytosol)

4341. (reversible) (arm)
   GSH + L-dopachrome → pmet_HMR_6886_REV  (cytosol)

4342. (reversible) (arm)
   homocysteine → pmet_HMR_3920_REV  (cytosol)

4343. (reversible) (arm)
   H+ + mercaptopyruvate + NADH → pmet_HMR_6519_REV  (cytosol)

4344. (reversible) (arm)
   sulfite + thiocyanate → pmet_HMR_6520_REV  (mitochondria)

4345. (reversible) (arm)
   H2O + hypothiocyanite → pmet_HMR_6523_REV  (cytosol)

4346. (reversible) (arm)
   AKG + L-cysteate → pmet_HMR_8066_REV  (cytosol)

4347. (reversible) (arm)
   3-sulfopyruvate + H+ + NADH → pmet_HMR_8068_REV  (cytosol)

4348. (reversible) (arm)
   3-hydroxypropionyl-CoA → pmet_HMR_4735_REV  (mitochondria)

4349. (reversible) (arm)
   3 H2O + 3 NADP+ + selenide → pmet_HMR_7131_REV  (cytosol)

4350. (reversible) (arm)
   adenosine + selenohomocysteine → pmet_HMR_7136_REV  (cytosol)

4351. (reversible) (arm)
   Pi + PPi + se-adenosylselenomethionine → pmet_HMR_7139_REV  (cytosol)

4352. (reversible) (arm)
   tiglyl-CoA + ubiquinol → pmet_HMR_3783_REV  (mitochondria)

4353. (reversible) (arm)
   AKG + D-3-amino-isobutanoate → pmet_HMR_3792_REV  (mitochondria)

4354. (reversible) (arm)
   CoA + propinol adenylate → pmet_HMR_3796_REV  (mitochondria)

4355. (reversible) (arm)
   2-methylacetoacetyl-CoA + H+ + NADH → pmet_HMR_3823_REV  (mitochondria)

4356. (reversible) (arm)
   dimethylallyl-PP + farnesyl-PP → pmet_HMR_1532_REV  (cytosol)

4357. (reversible) (arm)
   carbonate → pmet_HMR_5407_REV  (extracellular)

4358. (reversible) (arm)
   GDP + itaconyl-CoA + Pi → pmet_HMR_8662_REV  (mitochondria)

4359. (reversible) (arm)
   ATP + CoA + itaconate → pmet_HMR_8663_REV  (mitochondria)

4360. (reversible) (arm)
   ATP + CoA + mesaconate → pmet_HMR_8667_REV  (mitochondria)

4361. (reversible) (arm)
   GDP + mesaconyl-CoA + Pi → pmet_HMR_8668_REV  (mitochondria)

4362. (reversible) (arm)
   malate + NAD+ → pmet_HMR_4139_REV  (cytosol)

4363. (reversible) (arm)
   GDP + Pi + succinyl-CoA → pmet_HMR_4147_REV  (mitochondria)

4364. (reversible) (arm)
   ATP + CoA + succinate → pmet_HMR_4152_REV  (mitochondria)

4365. (reversible) (arm)
   isocitrate → pmet_HMR_4454_REV  (cytosol)

4366. (reversible) (arm)
   isocitrate → pmet_HMR_4456_REV  (mitochondria)

4367. (reversible) (arm)
   citrate → pmet_HMR_4458_REV  (mitochondria)

4368. (reversible) (arm)
   isocitrate + NADP+ → pmet_HMR_4585_REV  (cytosol)

4369. (reversible) (arm)
   isocitrate + NADP+ → pmet_HMR_4586_REV  (mitochondria)

4370. (reversible) (arm)
   isocitrate + NAD+ → pmet_HMR_4588_REV  (mitochondria)

4371. (reversible) (arm)
   isocitrate → pmet_HMR_4589_REV  (mitochondria)

4372. (reversible) (arm)
   succinate + ubiquinone → pmet_HMR_4652_REV  (mitochondria)

4373. (reversible) (arm)
   FAD + succinate → pmet_HMR_8743_REV  (mitochondria)

4374. (reversible) (arm)
   DHAP + glycolaldehyde → pmet_HMR_8773_REV  (cytosol)

4375. (reversible) (arm)
   FAD + ubiquinol → pmet_HMR_6911_REV  (mitochondria)

4376. (reversible) (arm)
   ATP + butyrate + CoA → pmet_HMR_0156_REV  (cytosol)

4377. (reversible) (arm)
   ATP + CoA + valeric acid → pmet_HMR_0165_REV  (cytosol)

4378. (reversible) (arm)
   ATP + CoA + hexanoic acid → pmet_HMR_0168_REV  (cytosol)

4379. (reversible) (arm)
   ATP + CoA + heptylic acid → pmet_HMR_0171_REV  (cytosol)

4380. (reversible) (arm)
   ATP + CoA + octanoic acid → pmet_HMR_0174_REV  (cytosol)

4381. (reversible) (arm)
   ATP + CoA + nonanoic acid → pmet_HMR_0177_REV  (cytosol)

4382. (reversible) (arm)
   ATP + CoA + decanoic acid → pmet_HMR_0180_REV  (cytosol)

4383. (reversible) (arm)
   ATP + CoA + undecylic acid → pmet_HMR_0184_REV  (cytosol)

4384. (reversible) (arm)
   ATP + CoA + lauric acid → pmet_HMR_0188_REV  (cytosol)

4385. (reversible) (arm)
   ATP + CoA + tridecylic acid → pmet_HMR_0192_REV  (cytosol)

4386. (reversible) (arm)
   ATP + CoA + myristic acid → pmet_HMR_0196_REV  (cytosol)

4387. (reversible) (arm)
   (9E)-tetradecenoyl-CoA + AMP + PPi → pmet_HMR_0200_REV  (cytosol)

4388. (reversible) (arm)
   (7Z)-tetradecenoyl-CoA + AMP + PPi → pmet_HMR_0204_REV  (cytosol)

4389. (reversible) (arm)
   ATP + CoA + physeteric acid → pmet_HMR_0209_REV  (cytosol)

4390. (reversible) (arm)
   ATP + CoA + pentadecylic acid → pmet_HMR_0213_REV  (cytosol)

4391. (reversible) (arm)
   ATP + CoA + palmitate → pmet_HMR_0217_REV  (cytosol)

4392. (reversible) (arm)
   ATP + CoA + palmitolate → pmet_HMR_0226_REV  (cytosol)

4393. (reversible) (arm)
   7-palmitoleic acid + ATP + CoA → pmet_HMR_0233_REV  (cytosol)

4394. (reversible) (arm)
   ATP + CoA + margaric acid → pmet_HMR_0237_REV  (cytosol)

4395. (reversible) (arm)
   (10Z)-heptadecenoyl-CoA + AMP + PPi → pmet_HMR_0241_REV  (cytosol)

4396. (reversible) (arm)
   9-heptadecylenic acid + ATP + CoA → pmet_HMR_0245_REV  (cytosol)

4397. (reversible) (arm)
   ATP + CoA + stearate → pmet_HMR_0249_REV  (cytosol)

4398. (reversible) (arm)
   (13Z)-octadecenoyl-CoA + AMP + PPi → pmet_HMR_0255_REV  (cytosol)

4399. (reversible) (arm)
   ATP + cis-vaccenic acid + CoA → pmet_HMR_0259_REV  (cytosol)

4400. (reversible) (arm)
   ATP + CoA + elaidate → pmet_HMR_0267_REV  (cytosol)

4401. (reversible) (arm)
   (7Z)-octadecenoic acid + ATP + CoA → pmet_HMR_0271_REV  (cytosol)

4402. (reversible) (arm)
   (6Z,9Z)-octadecadienoyl-CoA + AMP + PPi → pmet_HMR_0275_REV  (cytosol)

4403. (reversible) (arm)
   ATP + CoA + nonadecylic acid → pmet_HMR_0279_REV  (cytosol)

4404. (reversible) (arm)
   ATP + CoA + eicosanoate → pmet_HMR_0283_REV  (cytosol)

4405. (reversible) (arm)
   (13Z)-eicosenoyl-CoA + AMP + PPi → pmet_HMR_0289_REV  (cytosol)

4406. (reversible) (arm)
   ATP + cis-gondoic acid + CoA → pmet_HMR_0293_REV  (cytosol)

4407. (reversible) (arm)
   9-eicosenoyl-CoA + AMP + PPi → pmet_HMR_0297_REV  (cytosol)

4408. (reversible) (arm)
   8,11-eicosadienoic acid + ATP + CoA → pmet_HMR_0301_REV  (cytosol)

4409. (reversible) (arm)
   ATP + CoA + mead acid → pmet_HMR_0305_REV  (cytosol)

4410. (reversible) (arm)
   ATP + CoA + henicosanoic acid → pmet_HMR_0309_REV  (cytosol)

4411. (reversible) (arm)
   ATP + behenic acid + CoA → pmet_HMR_0313_REV  (cytosol)

4412. (reversible) (arm)
   ATP + cis-erucic acid + CoA → pmet_HMR_0319_REV  (cytosol)

4413. (reversible) (arm)
   ATP + cis-cetoleic acid + CoA → pmet_HMR_0323_REV  (cytosol)

4414. (reversible) (arm)
   ATP + CoA + tricosanoic acid → pmet_HMR_0327_REV  (cytosol)

4415. (reversible) (arm)
   ATP + CoA + lignocerate → pmet_HMR_0331_REV  (cytosol)

4416. (reversible) (arm)
   ATP + CoA + nervonic acid → pmet_HMR_0337_REV  (cytosol)

4417. (reversible) (arm)
   ATP + cerotic acid + CoA → pmet_HMR_0341_REV  (cytosol)

4418. (reversible) (arm)
   ATP + CoA + ximenic acid → pmet_HMR_0345_REV  (cytosol)

4419. (reversible) (arm)
   ATP + CoA + linolenate → pmet_HMR_0349_REV  (cytosol)

4420. (reversible) (arm)
   ATP + CoA + stearidonic acid → pmet_HMR_0353_REV  (cytosol)

4421. (reversible) (arm)
   ATP + CoA + omega-3-arachidonic acid → pmet_HMR_0357_REV  (cytosol)

4422. (reversible) (arm)
   ATP + CoA + EPA → pmet_HMR_0361_REV  (cytosol)

4423. (reversible) (arm)
   ATP + CoA + DPA → pmet_HMR_0365_REV  (cytosol)

4424. (reversible) (arm)
   (9Z,12Z,15Z,18Z,21Z)-tetracosapentaenoyl-CoA + AMP + PPi → pmet_HMR_0369_REV  (cytosol)

4425. (reversible) (arm)
   (6Z,9Z,12Z,15Z,18Z,21Z)-tetracosahexaenoyl-CoA + AMP + PPi → pmet_HMR_0373_REV  (cytosol)

4426. (reversible) (arm)
   ATP + CoA + DHA → pmet_HMR_0377_REV  (cytosol)

4427. (reversible) (arm)
   (11Z,14Z,17Z)-eicosatrienoyl-CoA + AMP + PPi → pmet_HMR_0381_REV  (cytosol)

4428. (reversible) (arm)
   13,16,19-docosatrienoyl-CoA + AMP + PPi → pmet_HMR_0385_REV  (cytosol)

4429. (reversible) (arm)
   10,13,16,19-docosatetraenoyl-CoA + AMP + PPi → pmet_HMR_0389_REV  (cytosol)

4430. (reversible) (arm)
   12,15,18,21-tetracosatetraenoyl-CoA + AMP + PPi → pmet_HMR_0393_REV  (cytosol)

4431. (reversible) (arm)
   ATP + CoA + linoleate → pmet_HMR_0397_REV  (cytosol)

4432. (reversible) (arm)
   ATP + CoA + gamma-linolenate → pmet_HMR_0401_REV  (cytosol)

4433. (reversible) (arm)
   ATP + CoA + dihomo-gamma-linolenate → pmet_HMR_0405_REV  (cytosol)

4434. (reversible) (arm)
   arachidonate + ATP + CoA → pmet_HMR_0409_REV  (cytosol)

4435. (reversible) (arm)
   adrenic acid + ATP + CoA → pmet_HMR_0413_REV  (cytosol)

4436. (reversible) (arm)
   (9Z,12Z,15Z,18Z)-tetracosatetraenoyl-CoA + AMP + PPi → pmet_HMR_0417_REV  (cytosol)

4437. (reversible) (arm)
   (6Z,9Z,12Z,15Z,18Z)-tetracosapentaenoyl-CoA + AMP + PPi → pmet_HMR_0421_REV  (cytosol)

4438. (reversible) (arm)
   (4Z,7Z,10Z,13Z,16Z)-docosapentaenoyl-CoA + AMP + PPi → pmet_HMR_0425_REV  (cytosol)

4439. (reversible) (arm)
   (11Z,14Z)-eicosadienoyl-CoA + AMP + PPi → pmet_HMR_0429_REV  (cytosol)

4440. (reversible) (arm)
   (13Z,16Z)-docosadienoyl-CoA + AMP + PPi → pmet_HMR_0433_REV  (cytosol)

4441. (reversible) (arm)
   10,13,16-docosatriynoic acid + ATP + CoA → pmet_HMR_0437_REV  (cytosol)

4442. (reversible) (arm)
   ATP + CoA + lauric acid → pmet_HMR_2942_REV  (endoplasmic reticulum)

4443. (reversible) (arm)
   ATP + CoA + tridecylic acid → pmet_HMR_2943_REV  (endoplasmic reticulum)

4444. (reversible) (arm)
   ATP + CoA + myristic acid → pmet_HMR_2944_REV  (endoplasmic reticulum)

4445. (reversible) (arm)
   ATP + CoA + physeteric acid → pmet_HMR_2945_REV  (endoplasmic reticulum)

4446. (reversible) (arm)
   (9E)-tetradecenoyl-CoA + AMP + PPi → pmet_HMR_2946_REV  (endoplasmic reticulum)

4447. (reversible) (arm)
   (7Z)-tetradecenoyl-CoA + AMP + PPi → pmet_HMR_2947_REV  (endoplasmic reticulum)

4448. (reversible) (arm)
   ATP + CoA + pentadecylic acid → pmet_HMR_2948_REV  (endoplasmic reticulum)

4449. (reversible) (arm)
   ATP + CoA + palmitate → pmet_HMR_2949_REV  (endoplasmic reticulum)

4450. (reversible) (arm)
   7-palmitoleic acid + ATP + CoA → pmet_HMR_2951_REV  (endoplasmic reticulum)

4451. (reversible) (arm)
   ATP + CoA + palmitolate → pmet_HMR_2952_REV  (endoplasmic reticulum)

4452. (reversible) (arm)
   ATP + CoA + margaric acid → pmet_HMR_2954_REV  (endoplasmic reticulum)

4453. (reversible) (arm)
   (10Z)-heptadecenoyl-CoA + AMP + PPi → pmet_HMR_2955_REV  (endoplasmic reticulum)

4454. (reversible) (arm)
   9-heptadecylenic acid + ATP + CoA → pmet_HMR_2956_REV  (endoplasmic reticulum)

4455. (reversible) (arm)
   ATP + CoA + stearate → pmet_HMR_2957_REV  (endoplasmic reticulum)

4456. (reversible) (arm)
   ATP + CoA + elaidate → pmet_HMR_2961_REV  (endoplasmic reticulum)

4457. (reversible) (arm)
   (13Z)-octadecenoyl-CoA + AMP + PPi → pmet_HMR_2962_REV  (endoplasmic reticulum)

4458. (reversible) (arm)
   ATP + cis-vaccenic acid + CoA → pmet_HMR_2963_REV  (endoplasmic reticulum)

4459. (reversible) (arm)
   (6Z,9Z)-octadecadienoyl-CoA + AMP + PPi → pmet_HMR_2964_REV  (endoplasmic reticulum)

4460. (reversible) (arm)
   ATP + CoA + nonadecylic acid → pmet_HMR_2965_REV  (endoplasmic reticulum)

4461. (reversible) (arm)
   ATP + CoA + eicosanoate → pmet_HMR_2966_REV  (endoplasmic reticulum)

4462. (reversible) (arm)
   ATP + cis-gondoic acid + CoA → pmet_HMR_2967_REV  (endoplasmic reticulum)

4463. (reversible) (arm)
   (13Z)-eicosenoyl-CoA + AMP + PPi → pmet_HMR_2968_REV  (endoplasmic reticulum)

4464. (reversible) (arm)
   9-eicosenoyl-CoA + AMP + PPi → pmet_HMR_2969_REV  (endoplasmic reticulum)

4465. (reversible) (arm)
   8,11-eicosadienoic acid + ATP + CoA → pmet_HMR_2970_REV  (endoplasmic reticulum)

4466. (reversible) (arm)
   ATP + CoA + mead acid → pmet_HMR_2971_REV  (endoplasmic reticulum)

4467. (reversible) (arm)
   ATP + CoA + henicosanoic acid → pmet_HMR_2972_REV  (endoplasmic reticulum)

4468. (reversible) (arm)
   ATP + behenic acid + CoA → pmet_HMR_2973_REV  (endoplasmic reticulum)

4469. (reversible) (arm)
   ATP + cis-erucic acid + CoA → pmet_HMR_2974_REV  (endoplasmic reticulum)

4470. (reversible) (arm)
   ATP + cis-cetoleic acid + CoA → pmet_HMR_2975_REV  (endoplasmic reticulum)

4471. (reversible) (arm)
   ATP + CoA + tricosanoic acid → pmet_HMR_2976_REV  (endoplasmic reticulum)

4472. (reversible) (arm)
   ATP + CoA + lignocerate → pmet_HMR_2977_REV  (endoplasmic reticulum)

4473. (reversible) (arm)
   ATP + CoA + nervonic acid → pmet_HMR_2978_REV  (endoplasmic reticulum)

4474. (reversible) (arm)
   ATP + cerotic acid + CoA → pmet_HMR_2979_REV  (endoplasmic reticulum)

4475. (reversible) (arm)
   ATP + CoA + ximenic acid → pmet_HMR_2980_REV  (endoplasmic reticulum)

4476. (reversible) (arm)
   ATP + CoA + linolenate → pmet_HMR_2981_REV  (endoplasmic reticulum)

4477. (reversible) (arm)
   ATP + CoA + stearidonic acid → pmet_HMR_2982_REV  (endoplasmic reticulum)

4478. (reversible) (arm)
   ATP + CoA + omega-3-arachidonic acid → pmet_HMR_2983_REV  (endoplasmic reticulum)

4479. (reversible) (arm)
   ATP + CoA + EPA → pmet_HMR_2984_REV  (endoplasmic reticulum)

4480. (reversible) (arm)
   ATP + CoA + DPA → pmet_HMR_2985_REV  (endoplasmic reticulum)

4481. (reversible) (arm)
   (9Z,12Z,15Z,18Z,21Z)-tetracosapentaenoyl-CoA + AMP + PPi → pmet_HMR_2986_REV  (endoplasmic reticulum)

4482. (reversible) (arm)
   (6Z,9Z,12Z,15Z,18Z,21Z)-tetracosahexaenoyl-CoA + AMP + PPi → pmet_HMR_2987_REV  (endoplasmic reticulum)

4483. (reversible) (arm)
   ATP + CoA + DHA → pmet_HMR_2988_REV  (endoplasmic reticulum)

4484. (reversible) (arm)
   (11Z,14Z,17Z)-eicosatrienoyl-CoA + AMP + PPi → pmet_HMR_2989_REV  (endoplasmic reticulum)

4485. (reversible) (arm)
   13,16,19-docosatrienoyl-CoA + AMP + PPi → pmet_HMR_2990_REV  (endoplasmic reticulum)

4486. (reversible) (arm)
   ATP + CoA + linoleate → pmet_HMR_2991_REV  (endoplasmic reticulum)

4487. (reversible) (arm)
   ATP + CoA + gamma-linolenate → pmet_HMR_2992_REV  (endoplasmic reticulum)

4488. (reversible) (arm)
   ATP + CoA + dihomo-gamma-linolenate → pmet_HMR_2994_REV  (endoplasmic reticulum)

4489. (reversible) (arm)
   arachidonate + ATP + CoA → pmet_HMR_2996_REV  (endoplasmic reticulum)

4490. (reversible) (arm)
   adrenic acid + ATP + CoA → pmet_HMR_2998_REV  (endoplasmic reticulum)

4491. (reversible) (arm)
   (9Z,12Z,15Z,18Z)-tetracosatetraenoyl-CoA + AMP + PPi → pmet_HMR_2999_REV  (endoplasmic reticulum)